EMBL GEMs Prevotella intermedia ATCC 25611 DSM 20706: Nucleotide Metabolism
Organism: Prevotella intermedia ATCC 25611 DSM 20706
4 reactions and 4 genes.
The model file names no subsystems; reactions are grouped by the subsystem or pathway that their identifiers have in BiGG, VMH, KEGG or MetaCyc, so a group may be only a fragment of its pathway.

1. Adenylate kinase (Inorganic triphosphate), EC 2.7.4.3
   AMP + Inorganic triphosphate ⇌ ADP + Diphosphate  (cytosol)
   Genes: BWX39_RS08060

2. CMP deaminase, EC 3.5.4.12
   CMP + H+ + H2O → Ammonium + UMP  (cytosol)
   Genes: BWX39_RS06860

3. CTP synthase  NH3, EC 6.3.4.2
   ATP + Ammonium + UTP → ADP + CTP + 2 H+ + Phosphate  (cytosol)
   Genes: BWX39_RS04560

4. 5-Methylcytosine aminohydrolase, EC 3.5.4.1
   H+ + H2O + 5-Methylcytosine ⇌ Ammonium + Thymine  (cytosol)
   Genes: BWX39_RS03670